One subsystem of Male whole body metabolic reconstruction, Harvetta. (Digital-Metabolic-Twin-Centre/gpuGEM), a genome-scale metabolic model of Homo sapiens: 442 reactions and 30 genes (part 2 of 2).

reaction | equation | compartment | EC | gene rule | PMID
5'-Methylthioadenosine Phosphorylase | Phosphate + 5'-Methylthioadenosine → Adenine + 5-Methylthioribose 1-phosphate | cytosol | 2.4.2.28 | MTAP | -
5-Methylthioribose-1-Phosphate Isomerase | 5-Methylthioribose 1-phosphate ⇌ 5-Methylthioribulose 1-phosphate | cytosol | 5.3.1.23 | - | -
5-Methylthio-5-Deoxy-D-Ribulose 1-Phosphate Dehydratase | 5-Methylthioribulose 1-phosphate → H2O + "5-(methylthio)-2,3-Dioxopentyl phosphate" | cytosol | 4.2.1.109 | - | -
" 2, 3-Diketo-5-Methylthio-1-Phosphopentane Degradation Reaction" | H2O + Oxygen + "5-(methylthio)-2,3-Dioxopentyl phosphate" → 2 Hydrogen Ion + Phosphate + Formic acid + 2-Oxo-4-methylthiobutanoic acid | cytosol | - | - | -
Adenosylmethionine Decarboxylase | Hydrogen Ion + S-Adenosylmethionine → CO2 + S-Adenosylmethioninamine | cytosol | 4.1.1.50 | AMD1 | -
Pyrroline-5-Carboxylate Reductase | 2 Hydrogen Ion + NADPH + 1-Pyrroline-5-Carboxylate → NADP + L-Proline | cytosol | 1.5.1.2 | PYCR1 or PYCR1 | -
Proline Dehydrogenase | FAD + L-Proline → Hydrogen Ion + FADH + 1-Pyrroline-5-Carboxylate | cytosol | 1.5.-.-, 1.5.99.8 | PRODH | -
Putrescine Acetyltransferase | Acetyl-CoA + Putrescine → Hydrogen Ion + CoA + N-Acetylputrescine | cytosol | 2.3.1.57 | SAT1 or SAT2 | -
N-Acetylputrescine: Oxygen Oxireductase (Deaminating) | H2O + Oxygen + N-Acetylputrescine → Hydrogen peroxide + Ammonia + N4-Acetylaminobutanal | cytosol | 1.4.3.4 | MAOA or MAOB | -
N4-Acetylaminobutanal:NAD+ Oxidoreductase | H2O + NAD + N4-Acetylaminobutanal → 2 Hydrogen Ion + NADH + 4-Acetamidobutanoic acid | cytosol | 1.2.1.3 | ALDH1A2 or ALDH7A1 or ALDH1A1 or ALDH3A2 or ALDH1A2 or ALDH9A1 or ALDH1A2 | -
"L-Arginine, NADPH:Oxygen Oxidoreductase (Nitric-Oxide-Forming)" | 2 Oxygen + 2 NADPH + L-Arginine → 2 H2O + 2 NADP + Citrulline + Nitric oxide | cytosol | - | NOS2 or NOS1 or NOS3 | -
5'-Methylthioadenosine Phosphorylase | Phosphate + 5'-Methylthioadenosine → Adenine + 5-Methylthioribose 1-phosphate | cytosol | 2.4.2.28 | MTAP | -
5-Methylthioribose-1-Phosphate Isomerase | 5-Methylthioribose 1-phosphate ⇌ 5-Methylthioribulose 1-phosphate | cytosol | 5.3.1.23 | - | -
5-Methylthio-5-Deoxy-D-Ribulose 1-Phosphate Dehydratase | 5-Methylthioribulose 1-phosphate → H2O + "5-(methylthio)-2,3-Dioxopentyl phosphate" | cytosol | 4.2.1.109 | - | -
" 2, 3-Diketo-5-Methylthio-1-Phosphopentane Degradation Reaction" | H2O + Oxygen + "5-(methylthio)-2,3-Dioxopentyl phosphate" → 2 Hydrogen Ion + Phosphate + Formic acid + 2-Oxo-4-methylthiobutanoic acid | cytosol | - | - | -
Trans-4-Hydroxy-L-Proline:NAD+ 5-Oxidoreductase | NAD + 4-Hydroxyproline ⇌ 2 Hydrogen Ion + NADH + Pyrroline hydroxycarboxylic acid | cytosol | 1.5.1.2 | PYCR2 or PYCR1 | -
Pyrroline-5-Carboxylate Reductase | 2 Hydrogen Ion + NADPH + 1-Pyrroline-5-Carboxylate → NADP + L-Proline | cytosol | 1.5.1.2 | PYCR1 or PYCR1 | -
HMR_4782 | Oxygen + Hydrogen Ion + 4-Hydroxyproline → 2 H2O + Pyrroline hydroxycarboxylic acid | cytosol | 1.5.99.- | - | -
Putrescine Acetyltransferase | Acetyl-CoA + Putrescine → Hydrogen Ion + CoA + N-Acetylputrescine | cytosol | 2.3.1.57 | SAT1 or SAT2 | -
N-Acetylputrescine: Oxygen Oxireductase (Deaminating) | H2O + Oxygen + N-Acetylputrescine → Hydrogen peroxide + Ammonia + N4-Acetylaminobutanal | cytosol | 1.4.3.4 | MAOA or MAOB | -
N4-Acetylaminobutanal:NAD+ Oxidoreductase | H2O + NAD + N4-Acetylaminobutanal → 2 Hydrogen Ion + NADH + 4-Acetamidobutanoic acid | cytosol | 1.2.1.3 | ALDH1A2 or ALDH7A1 or ALDH1A1 or ALDH3A2 or ALDH1A2 or ALDH9A1 or ALDH1A2 | -
5'-Methylthioadenosine Phosphorylase | Phosphate + 5'-Methylthioadenosine → Adenine + 5-Methylthioribose 1-phosphate | cytosol | 2.4.2.28 | MTAP | -
5-Methylthioribose-1-Phosphate Isomerase | 5-Methylthioribose 1-phosphate ⇌ 5-Methylthioribulose 1-phosphate | cytosol | 5.3.1.23 | - | -
5-Methylthio-5-Deoxy-D-Ribulose 1-Phosphate Dehydratase | 5-Methylthioribulose 1-phosphate → H2O + "5-(methylthio)-2,3-Dioxopentyl phosphate" | cytosol | 4.2.1.109 | - | -
" 2, 3-Diketo-5-Methylthio-1-Phosphopentane Degradation Reaction" | H2O + Oxygen + "5-(methylthio)-2,3-Dioxopentyl phosphate" → 2 Hydrogen Ion + Phosphate + Formic acid + 2-Oxo-4-methylthiobutanoic acid | cytosol | - | - | -
Adenosylmethionine Decarboxylase | Hydrogen Ion + S-Adenosylmethionine → CO2 + S-Adenosylmethioninamine | cytosol | 4.1.1.50 | AMD1 | -
Pyrroline-5-Carboxylate Reductase | 2 Hydrogen Ion + NADPH + 1-Pyrroline-5-Carboxylate → NADP + L-Proline | cytosol | 1.5.1.2 | PYCR1 or PYCR1 | -
Putrescine Acetyltransferase | Acetyl-CoA + Putrescine → Hydrogen Ion + CoA + N-Acetylputrescine | cytosol | 2.3.1.57 | SAT1 or SAT2 | -
N-Acetylputrescine: Oxygen Oxireductase (Deaminating) | H2O + Oxygen + N-Acetylputrescine → Hydrogen peroxide + Ammonia + N4-Acetylaminobutanal | cytosol | 1.4.3.4 | MAOA or MAOB | -
N4-Acetylaminobutanal:NAD+ Oxidoreductase | H2O + NAD + N4-Acetylaminobutanal → 2 Hydrogen Ion + NADH + 4-Acetamidobutanoic acid | cytosol | 1.2.1.3 | ALDH1A2 or ALDH7A1 or ALDH1A1 or ALDH3A2 or ALDH1A2 or ALDH9A1 or ALDH1A2 | -
"L-Arginine, NADPH:Oxygen Oxidoreductase (Nitric-Oxide-Forming)" | 2 Oxygen + 2 NADPH + L-Arginine → 2 H2O + 2 NADP + Citrulline + Nitric oxide | cytosol | - | NOS2 or NOS1 or NOS3 | -
5'-Methylthioadenosine Phosphorylase | Phosphate + 5'-Methylthioadenosine → Adenine + 5-Methylthioribose 1-phosphate | cytosol | 2.4.2.28 | MTAP | -
5-Methylthioribose-1-Phosphate Isomerase | 5-Methylthioribose 1-phosphate ⇌ 5-Methylthioribulose 1-phosphate | cytosol | 5.3.1.23 | - | -
5-Methylthio-5-Deoxy-D-Ribulose 1-Phosphate Dehydratase | 5-Methylthioribulose 1-phosphate → H2O + "5-(methylthio)-2,3-Dioxopentyl phosphate" | cytosol | 4.2.1.109 | - | -
" 2, 3-Diketo-5-Methylthio-1-Phosphopentane Degradation Reaction" | H2O + Oxygen + "5-(methylthio)-2,3-Dioxopentyl phosphate" → 2 Hydrogen Ion + Phosphate + Formic acid + 2-Oxo-4-methylthiobutanoic acid | cytosol | - | - | -
Trans-4-Hydroxy-L-Proline:NAD+ 5-Oxidoreductase | NAD + 4-Hydroxyproline ⇌ 2 Hydrogen Ion + NADH + Pyrroline hydroxycarboxylic acid | cytosol | 1.5.1.2 | PYCR2 or PYCR1 | -
Pyrroline-5-Carboxylate Reductase | 2 Hydrogen Ion + NADPH + 1-Pyrroline-5-Carboxylate → NADP + L-Proline | cytosol | 1.5.1.2 | PYCR1 or PYCR1 | -
HMR_4782 | Oxygen + Hydrogen Ion + 4-Hydroxyproline → 2 H2O + Pyrroline hydroxycarboxylic acid | cytosol | 1.5.99.- | - | -
Putrescine Acetyltransferase | Acetyl-CoA + Putrescine → Hydrogen Ion + CoA + N-Acetylputrescine | cytosol | 2.3.1.57 | SAT1 or SAT2 | -
N-Acetylputrescine: Oxygen Oxireductase (Deaminating) | H2O + Oxygen + N-Acetylputrescine → Hydrogen peroxide + Ammonia + N4-Acetylaminobutanal | cytosol | 1.4.3.4 | MAOA or MAOB | -
N4-Acetylaminobutanal:NAD+ Oxidoreductase | H2O + NAD + N4-Acetylaminobutanal → 2 Hydrogen Ion + NADH + 4-Acetamidobutanoic acid | cytosol | 1.2.1.3 | ALDH1A2 or ALDH7A1 or ALDH1A1 or ALDH3A2 or ALDH1A2 or ALDH9A1 or ALDH1A2 | -
"L-Arginine, NADPH:Oxygen Oxidoreductase (Nitric-Oxide-Forming)" | 2 Oxygen + 2 NADPH + L-Arginine → 2 H2O + 2 NADP + Citrulline + Nitric oxide | cytosol | - | NOS2 or NOS1 or NOS3 | -
Putrescine Acetyltransferase | Acetyl-CoA + Putrescine → Hydrogen Ion + CoA + N-Acetylputrescine | cytosol | 2.3.1.57 | SAT1 or SAT2 | -
N-Acetylputrescine: Oxygen Oxireductase (Deaminating) | H2O + Oxygen + N-Acetylputrescine → Hydrogen peroxide + Ammonia + N4-Acetylaminobutanal | cytosol | 1.4.3.4 | MAOA or MAOB | -
N4-Acetylaminobutanal:NAD+ Oxidoreductase | H2O + NAD + N4-Acetylaminobutanal → 2 Hydrogen Ion + NADH + 4-Acetamidobutanoic acid | cytosol | 1.2.1.3 | ALDH1A2 or ALDH7A1 or ALDH1A1 or ALDH3A2 or ALDH1A2 or ALDH9A1 or ALDH1A2 | -
Adenosylmethionine Decarboxylase | Hydrogen Ion + S-Adenosylmethionine → CO2 + S-Adenosylmethioninamine | cytosol | 4.1.1.50 | AMD1 | -
Pyrroline-5-Carboxylate Reductase | 2 Hydrogen Ion + NADPH + 1-Pyrroline-5-Carboxylate → NADP + L-Proline | cytosol | 1.5.1.2 | PYCR1 or PYCR1 | -
Arginine Deiminase | H2O + L-Arginine → Ammonia + Citrulline | cytosol | 3.5.3.6 | - | -
Putrescine Acetyltransferase | Acetyl-CoA + Putrescine → Hydrogen Ion + CoA + N-Acetylputrescine | cytosol | 2.3.1.57 | SAT1 or SAT2 | -
N-Acetylputrescine: Oxygen Oxireductase (Deaminating) | H2O + Oxygen + N-Acetylputrescine → Hydrogen peroxide + Ammonia + N4-Acetylaminobutanal | cytosol | 1.4.3.4 | MAOA or MAOB | -
N4-Acetylaminobutanal:NAD+ Oxidoreductase | H2O + NAD + N4-Acetylaminobutanal → 2 Hydrogen Ion + NADH + 4-Acetamidobutanoic acid | cytosol | 1.2.1.3 | ALDH1A2 or ALDH7A1 or ALDH1A1 or ALDH3A2 or ALDH1A2 or ALDH9A1 or ALDH1A2 | -
Trans-4-Hydroxy-L-Proline:NAD+ 5-Oxidoreductase | NAD + 4-Hydroxyproline ⇌ 2 Hydrogen Ion + NADH + Pyrroline hydroxycarboxylic acid | cytosol | 1.5.1.2 | PYCR2 or PYCR1 | -
HMR_4782 | Oxygen + Hydrogen Ion + 4-Hydroxyproline → 2 H2O + Pyrroline hydroxycarboxylic acid | cytosol | 1.5.99.- | - | -
L-Ornithine Carboxy-Lyase (Putrescine-Forming) | Hydrogen Ion + Ornithine → Putrescine + CO2 | extracellular space | 4.1.1.17 | ODC1 | -
Putrescine Acetyltransferase | Acetyl-CoA + Putrescine → Hydrogen Ion + CoA + N-Acetylputrescine | cytosol | 2.3.1.57 | SAT1 or SAT2 | -
N-Acetylputrescine: Oxygen Oxireductase (Deaminating) | H2O + Oxygen + N-Acetylputrescine → Hydrogen peroxide + Ammonia + N4-Acetylaminobutanal | cytosol | 1.4.3.4 | MAOA or MAOB | -
N4-Acetylaminobutanal:NAD+ Oxidoreductase | H2O + NAD + N4-Acetylaminobutanal → 2 Hydrogen Ion + NADH + 4-Acetamidobutanoic acid | cytosol | 1.2.1.3 | ALDH1A2 or ALDH7A1 or ALDH1A1 or ALDH3A2 or ALDH1A2 or ALDH9A1 or ALDH1A2 | -
Trans-4-Hydroxy-L-Proline:NAD+ 5-Oxidoreductase | NAD + 4-Hydroxyproline ⇌ 2 Hydrogen Ion + NADH + Pyrroline hydroxycarboxylic acid | cytosol | 1.5.1.2 | PYCR2 or PYCR1 | -
Pyrroline-5-Carboxylate Reductase | 2 Hydrogen Ion + NADPH + 1-Pyrroline-5-Carboxylate → NADP + L-Proline | cytosol | 1.5.1.2 | PYCR1 or PYCR1 | -
Proline Dehydrogenase | FAD + L-Proline → Hydrogen Ion + FADH + 1-Pyrroline-5-Carboxylate | cytosol | 1.5.-.-, 1.5.99.8 | PRODH | -
HMR_4782 | Oxygen + Hydrogen Ion + 4-Hydroxyproline → 2 H2O + Pyrroline hydroxycarboxylic acid | cytosol | 1.5.99.- | - | -
Putrescine:Oxygen Oxidoreductase (Deaminating) | H2O + Oxygen + Putrescine → Hydrogen peroxide + Ammonia + 4-Aminobutyraldehyde | cytosol | 1.4.3.10, 1.4.3.22, 1.4.3.6 | AOC1 or AOC2 or AOC3 or AOC2 | -
"L-Arginine, NADPH:Oxygen Oxidoreductase (Nitric-Oxide-Forming)" | 2 Oxygen + 2 NADPH + L-Arginine → 2 H2O + 2 NADP + Citrulline + Nitric oxide | cytosol | - | NOS2 or NOS1 or NOS3 | -
5'-Methylthioadenosine Phosphorylase | Phosphate + 5'-Methylthioadenosine → Adenine + 5-Methylthioribose 1-phosphate | cytosol | 2.4.2.28 | MTAP | -
5-Methylthioribose-1-Phosphate Isomerase | 5-Methylthioribose 1-phosphate ⇌ 5-Methylthioribulose 1-phosphate | cytosol | 5.3.1.23 | - | -
5-Methylthio-5-Deoxy-D-Ribulose 1-Phosphate Dehydratase | 5-Methylthioribulose 1-phosphate → H2O + "5-(methylthio)-2,3-Dioxopentyl phosphate" | cytosol | 4.2.1.109 | - | -
" 2, 3-Diketo-5-Methylthio-1-Phosphopentane Degradation Reaction" | H2O + Oxygen + "5-(methylthio)-2,3-Dioxopentyl phosphate" → 2 Hydrogen Ion + Phosphate + Formic acid + 2-Oxo-4-methylthiobutanoic acid | cytosol | - | - | -
Pyrroline-5-Carboxylate Reductase | 2 Hydrogen Ion + NADPH + 1-Pyrroline-5-Carboxylate → NADP + L-Proline | cytosol | 1.5.1.2 | PYCR1 or PYCR1 | -
"Proline Dehydrogenase, Mitochondrial" | FAD + L-Proline → Hydrogen Ion + FADH + 1-Pyrroline-5-Carboxylate | mitochondrion | 1.5.-.-, 1.5.99.8 | PRODH | -
"Arginine Decarboxylase, Mitochondrial" | Hydrogen Ion + L-Arginine → CO2 + Agmatine | mitochondrion | 4.1.1.19 | AZIN2 | -
"Agmatinase, Mitochondrial" | H2O + Agmatine → Putrescine + Urea | mitochondrion | 3.5.3.11 | AGMAT | -
Putrescine Acetyltransferase | Acetyl-CoA + Putrescine → Hydrogen Ion + CoA + N-Acetylputrescine | cytosol | 2.3.1.57 | SAT1 or SAT2 | -
N-Acetylputrescine: Oxygen Oxireductase (Deaminating) | H2O + Oxygen + N-Acetylputrescine → Hydrogen peroxide + Ammonia + N4-Acetylaminobutanal | cytosol | 1.4.3.4 | MAOA or MAOB | -
N4-Acetylaminobutanal:NAD+ Oxidoreductase | H2O + NAD + N4-Acetylaminobutanal → 2 Hydrogen Ion + NADH + 4-Acetamidobutanoic acid | cytosol | 1.2.1.3 | ALDH1A2 or ALDH7A1 or ALDH1A1 or ALDH3A2 or ALDH1A2 or ALDH9A1 or ALDH1A2 | -
Arginine Deiminase | H2O + L-Arginine → Ammonia + Citrulline | cytosol | 3.5.3.6 | - | -
L-Ornithine Carboxy-Lyase (Putrescine-Forming) | Hydrogen Ion + Ornithine → Putrescine + CO2 | extracellular space | 4.1.1.17 | ODC1 | -
"L-Proline, 2-Oxoglutarate:Oxygen Oxidoreductase (4-Hydroxylating)" | Oxygen + Oxoglutaric acid + L-Proline → CO2 + Succinic acid + 4-Hydroxyproline | mitochondrion | 1.14.11.2 | P4HA2 or P4HA1 or P4HA3 | -
Putrescine Acetyltransferase | Acetyl-CoA + Putrescine → Hydrogen Ion + CoA + N-Acetylputrescine | cytosol | 2.3.1.57 | SAT1 or SAT2 | -
N-Acetylputrescine: Oxygen Oxireductase (Deaminating) | H2O + Oxygen + N-Acetylputrescine → Hydrogen peroxide + Ammonia + N4-Acetylaminobutanal | cytosol | 1.4.3.4 | MAOA or MAOB | -
N4-Acetylaminobutanal:NAD+ Oxidoreductase | H2O + NAD + N4-Acetylaminobutanal → 2 Hydrogen Ion + NADH + 4-Acetamidobutanoic acid | cytosol | 1.2.1.3 | ALDH1A2 or ALDH7A1 or ALDH1A1 or ALDH3A2 or ALDH1A2 or ALDH9A1 or ALDH1A2 | -
Adenosylmethionine Decarboxylase | Hydrogen Ion + S-Adenosylmethionine → CO2 + S-Adenosylmethioninamine | cytosol | 4.1.1.50 | AMD1 | -
Pyrroline-5-Carboxylate Reductase | 2 Hydrogen Ion + NADPH + 1-Pyrroline-5-Carboxylate → NADP + L-Proline | cytosol | 1.5.1.2 | PYCR1 or PYCR1 | -
Proline Dehydrogenase | FAD + L-Proline → Hydrogen Ion + FADH + 1-Pyrroline-5-Carboxylate | cytosol | 1.5.-.-, 1.5.99.8 | PRODH | -
Putrescine Acetyltransferase | Acetyl-CoA + Putrescine → Hydrogen Ion + CoA + N-Acetylputrescine | cytosol | 2.3.1.57 | SAT1 or SAT2 | -
N-Acetylputrescine: Oxygen Oxireductase (Deaminating) | H2O + Oxygen + N-Acetylputrescine → Hydrogen peroxide + Ammonia + N4-Acetylaminobutanal | cytosol | 1.4.3.4 | MAOA or MAOB | -
N4-Acetylaminobutanal:NAD+ Oxidoreductase | H2O + NAD + N4-Acetylaminobutanal → 2 Hydrogen Ion + NADH + 4-Acetamidobutanoic acid | cytosol | 1.2.1.3 | ALDH1A2 or ALDH7A1 or ALDH1A1 or ALDH3A2 or ALDH1A2 or ALDH9A1 or ALDH1A2 | -
Trans-4-Hydroxy-L-Proline:NAD+ 5-Oxidoreductase | NAD + 4-Hydroxyproline ⇌ 2 Hydrogen Ion + NADH + Pyrroline hydroxycarboxylic acid | cytosol | 1.5.1.2 | PYCR2 or PYCR1 | -
Trans-4-Hydroxy-L-Proline:NADP+ 5-Oxidoreductase | NADP + 4-Hydroxyproline ⇌ 2 Hydrogen Ion + NADPH + Pyrroline hydroxycarboxylic acid | cytosol | 1.5.1.2 | PYCR2 or PYCR1 | -
Pyrroline-5-Carboxylate Reductase | 2 Hydrogen Ion + NADPH + 1-Pyrroline-5-Carboxylate → NADP + L-Proline | cytosol | 1.5.1.2 | PYCR1 or PYCR1 | -
HMR_4782 | Oxygen + Hydrogen Ion + 4-Hydroxyproline → 2 H2O + Pyrroline hydroxycarboxylic acid | cytosol | 1.5.99.- | - | -
"Proline Dehydrogenase, Mitochondrial" | FAD + L-Proline → Hydrogen Ion + FADH + 1-Pyrroline-5-Carboxylate | mitochondrion | 1.5.-.-, 1.5.99.8 | PRODH | -
"Arginine Decarboxylase, Mitochondrial" | Hydrogen Ion + L-Arginine → CO2 + Agmatine | mitochondrion | 4.1.1.19 | AZIN2 | -
"Agmatinase, Mitochondrial" | H2O + Agmatine → Putrescine + Urea | mitochondrion | 3.5.3.11 | AGMAT | -
Trans-4-Hydroxy-L-Proline:NAD+ 5-Oxidoreductase | NAD + 4-Hydroxyproline ⇌ 2 Hydrogen Ion + NADH + Pyrroline hydroxycarboxylic acid | cytosol | 1.5.1.2 | PYCR2 or PYCR1 | -
Pyrroline-5-Carboxylate Reductase | 2 Hydrogen Ion + NADPH + 1-Pyrroline-5-Carboxylate → NADP + L-Proline | cytosol | 1.5.1.2 | PYCR1 or PYCR1 | -
Proline Dehydrogenase | FAD + L-Proline → Hydrogen Ion + FADH + 1-Pyrroline-5-Carboxylate | cytosol | 1.5.-.-, 1.5.99.8 | PRODH | -
HMR_4782 | Oxygen + Hydrogen Ion + 4-Hydroxyproline → 2 H2O + Pyrroline hydroxycarboxylic acid | cytosol | 1.5.99.- | - | -
Arginine Deiminase | H2O + L-Arginine → Ammonia + Citrulline | cytosol | 3.5.3.6 | - | -
"L-Proline, 2-Oxoglutarate:Oxygen Oxidoreductase (4-Hydroxylating)" | Oxygen + Oxoglutaric acid + L-Proline → CO2 + Succinic acid + 4-Hydroxyproline | mitochondrion | 1.14.11.2 | P4HA2 or P4HA1 or P4HA3 | -
"Arginine Decarboxylase, Mitochondrial" | Hydrogen Ion + L-Arginine → CO2 + Agmatine | mitochondrion | 4.1.1.19 | AZIN2 | -
5'-Methylthioadenosine Phosphorylase | Phosphate + 5'-Methylthioadenosine → Adenine + 5-Methylthioribose 1-phosphate | cytosol | 2.4.2.28 | MTAP | -
5-Methylthioribose-1-Phosphate Isomerase | 5-Methylthioribose 1-phosphate ⇌ 5-Methylthioribulose 1-phosphate | cytosol | 5.3.1.23 | - | -
5-Methylthio-5-Deoxy-D-Ribulose 1-Phosphate Dehydratase | 5-Methylthioribulose 1-phosphate → H2O + "5-(methylthio)-2,3-Dioxopentyl phosphate" | cytosol | 4.2.1.109 | - | -
" 2, 3-Diketo-5-Methylthio-1-Phosphopentane Degradation Reaction" | H2O + Oxygen + "5-(methylthio)-2,3-Dioxopentyl phosphate" → 2 Hydrogen Ion + Phosphate + Formic acid + 2-Oxo-4-methylthiobutanoic acid | cytosol | - | - | -
Nitric Oxide Synthase (Intermediate Forming) | Oxygen + Hydrogen Ion + NADPH + L-Arginine → H2O + NADP + N-(o)-Hydroxyarginine | cytosol | 1.14.13.39 | NOS3 or NOS2P2 or NOS1 or NOS2 or NOS2 or NOS2P1 | -
Trans-4-Hydroxy-L-Proline:NAD+ 5-Oxidoreductase | NAD + 4-Hydroxyproline ⇌ 2 Hydrogen Ion + NADH + Pyrroline hydroxycarboxylic acid | cytosol | 1.5.1.2 | PYCR2 or PYCR1 | -
Pyrroline-5-Carboxylate Reductase | 2 Hydrogen Ion + NADPH + 1-Pyrroline-5-Carboxylate → NADP + L-Proline | cytosol | 1.5.1.2 | PYCR1 or PYCR1 | -
HMR_4782 | Oxygen + Hydrogen Ion + 4-Hydroxyproline → 2 H2O + Pyrroline hydroxycarboxylic acid | cytosol | 1.5.99.- | - | -
Adenosylmethionine Decarboxylase | Hydrogen Ion + S-Adenosylmethionine → CO2 + S-Adenosylmethioninamine | cytosol | 4.1.1.50 | AMD1 | -
5'-Methylthioadenosine Phosphorylase | Phosphate + 5'-Methylthioadenosine → Adenine + 5-Methylthioribose 1-phosphate | cytosol | 2.4.2.28 | MTAP | -
5-Methylthioribose-1-Phosphate Isomerase | 5-Methylthioribose 1-phosphate ⇌ 5-Methylthioribulose 1-phosphate | cytosol | 5.3.1.23 | - | -
5-Methylthio-5-Deoxy-D-Ribulose 1-Phosphate Dehydratase | 5-Methylthioribulose 1-phosphate → H2O + "5-(methylthio)-2,3-Dioxopentyl phosphate" | cytosol | 4.2.1.109 | - | -
" 2, 3-Diketo-5-Methylthio-1-Phosphopentane Degradation Reaction" | H2O + Oxygen + "5-(methylthio)-2,3-Dioxopentyl phosphate" → 2 Hydrogen Ion + Phosphate + Formic acid + 2-Oxo-4-methylthiobutanoic acid | cytosol | - | - | -
Nitric Oxide Synthase (Intermediate Forming) | Oxygen + Hydrogen Ion + NADPH + L-Arginine → H2O + NADP + N-(o)-Hydroxyarginine | cytosol | 1.14.13.39 | NOS3 or NOS2P2 or NOS1 or NOS2 or NOS2 or NOS2P1 | -
Trans-4-Hydroxy-L-Proline:NAD+ 5-Oxidoreductase | NAD + 4-Hydroxyproline ⇌ 2 Hydrogen Ion + NADH + Pyrroline hydroxycarboxylic acid | cytosol | 1.5.1.2 | PYCR2 or PYCR1 | -
Pyrroline-5-Carboxylate Reductase | 2 Hydrogen Ion + NADPH + 1-Pyrroline-5-Carboxylate → NADP + L-Proline | cytosol | 1.5.1.2 | PYCR1 or PYCR1 | -
HMR_4782 | Oxygen + Hydrogen Ion + 4-Hydroxyproline → 2 H2O + Pyrroline hydroxycarboxylic acid | cytosol | 1.5.99.- | - | -
"Arginine Decarboxylase, Mitochondrial" | Hydrogen Ion + L-Arginine → CO2 + Agmatine | mitochondrion | 4.1.1.19 | AZIN2 | -
5'-Methylthioadenosine Phosphorylase | Phosphate + 5'-Methylthioadenosine → Adenine + 5-Methylthioribose 1-phosphate | cytosol | 2.4.2.28 | MTAP | -
5-Methylthioribose-1-Phosphate Isomerase | 5-Methylthioribose 1-phosphate ⇌ 5-Methylthioribulose 1-phosphate | cytosol | 5.3.1.23 | - | -
5-Methylthio-5-Deoxy-D-Ribulose 1-Phosphate Dehydratase | 5-Methylthioribulose 1-phosphate → H2O + "5-(methylthio)-2,3-Dioxopentyl phosphate" | cytosol | 4.2.1.109 | - | -
" 2, 3-Diketo-5-Methylthio-1-Phosphopentane Degradation Reaction" | H2O + Oxygen + "5-(methylthio)-2,3-Dioxopentyl phosphate" → 2 Hydrogen Ion + Phosphate + Formic acid + 2-Oxo-4-methylthiobutanoic acid | cytosol | - | - | -
Trans-4-Hydroxy-L-Proline:NADP+ 5-Oxidoreductase | NADP + 4-Hydroxyproline ⇌ 2 Hydrogen Ion + NADPH + Pyrroline hydroxycarboxylic acid | cytosol | 1.5.1.2 | PYCR2 or PYCR1 | -
Trans-4-Hydroxy-L-Proline:NAD+ 5-Oxidoreductase | NAD + 4-Hydroxyproline ⇌ 2 Hydrogen Ion + NADH + Pyrroline hydroxycarboxylic acid | cytosol | 1.5.1.2 | PYCR2 or PYCR1 | -
Pyrroline-5-Carboxylate Reductase | 2 Hydrogen Ion + NADPH + 1-Pyrroline-5-Carboxylate → NADP + L-Proline | cytosol | 1.5.1.2 | PYCR1 or PYCR1 | -
HMR_4782 | Oxygen + Hydrogen Ion + 4-Hydroxyproline → 2 H2O + Pyrroline hydroxycarboxylic acid | cytosol | 1.5.99.- | - | -
5'-Methylthioadenosine Phosphorylase | Phosphate + 5'-Methylthioadenosine → Adenine + 5-Methylthioribose 1-phosphate | cytosol | 2.4.2.28 | MTAP | -
5-Methylthioribose-1-Phosphate Isomerase | 5-Methylthioribose 1-phosphate ⇌ 5-Methylthioribulose 1-phosphate | cytosol | 5.3.1.23 | - | -
5-Methylthio-5-Deoxy-D-Ribulose 1-Phosphate Dehydratase | 5-Methylthioribulose 1-phosphate → H2O + "5-(methylthio)-2,3-Dioxopentyl phosphate" | cytosol | 4.2.1.109 | - | -
" 2, 3-Diketo-5-Methylthio-1-Phosphopentane Degradation Reaction" | H2O + Oxygen + "5-(methylthio)-2,3-Dioxopentyl phosphate" → 2 Hydrogen Ion + Phosphate + Formic acid + 2-Oxo-4-methylthiobutanoic acid | cytosol | - | - | -
Nitric Oxide Synthase (Intermediate Forming) | Oxygen + Hydrogen Ion + NADPH + L-Arginine → H2O + NADP + N-(o)-Hydroxyarginine | cytosol | 1.14.13.39 | NOS3 or NOS2P2 or NOS1 or NOS2 or NOS2 or NOS2P1 | -
Pyrroline-5-Carboxylate Reductase | 2 Hydrogen Ion + NADPH + 1-Pyrroline-5-Carboxylate → NADP + L-Proline | cytosol | 1.5.1.2 | PYCR1 or PYCR1 | -
Trans-4-Hydroxy-L-Proline:NAD+ 5-Oxidoreductase | NAD + 4-Hydroxyproline ⇌ 2 Hydrogen Ion + NADH + Pyrroline hydroxycarboxylic acid | cytosol | 1.5.1.2 | PYCR2 or PYCR1 | -
HMR_4782 | Oxygen + Hydrogen Ion + 4-Hydroxyproline → 2 H2O + Pyrroline hydroxycarboxylic acid | cytosol | 1.5.99.- | - | -
Putrescine Acetyltransferase | Acetyl-CoA + Putrescine → Hydrogen Ion + CoA + N-Acetylputrescine | cytosol | 2.3.1.57 | SAT1 or SAT2 | -
N-Acetylputrescine: Oxygen Oxireductase (Deaminating) | H2O + Oxygen + N-Acetylputrescine → Hydrogen peroxide + Ammonia + N4-Acetylaminobutanal | cytosol | 1.4.3.4 | MAOA or MAOB | -
N4-Acetylaminobutanal:NAD+ Oxidoreductase | H2O + NAD + N4-Acetylaminobutanal → 2 Hydrogen Ion + NADH + 4-Acetamidobutanoic acid | cytosol | 1.2.1.3 | ALDH1A2 or ALDH7A1 or ALDH1A1 or ALDH3A2 or ALDH1A2 or ALDH9A1 or ALDH1A2 | -
"L-Arginine, NADPH:Oxygen Oxidoreductase (Nitric-Oxide-Forming)" | 2 Oxygen + 2 NADPH + L-Arginine → 2 H2O + 2 NADP + Citrulline + Nitric oxide | cytosol | - | NOS2 or NOS1 or NOS3 | -
5'-Methylthioadenosine Phosphorylase | Phosphate + 5'-Methylthioadenosine → Adenine + 5-Methylthioribose 1-phosphate | cytosol | 2.4.2.28 | MTAP | -
5-Methylthioribose-1-Phosphate Isomerase | 5-Methylthioribose 1-phosphate ⇌ 5-Methylthioribulose 1-phosphate | cytosol | 5.3.1.23 | - | -
5-Methylthio-5-Deoxy-D-Ribulose 1-Phosphate Dehydratase | 5-Methylthioribulose 1-phosphate → H2O + "5-(methylthio)-2,3-Dioxopentyl phosphate" | cytosol | 4.2.1.109 | - | -
" 2, 3-Diketo-5-Methylthio-1-Phosphopentane Degradation Reaction" | H2O + Oxygen + "5-(methylthio)-2,3-Dioxopentyl phosphate" → 2 Hydrogen Ion + Phosphate + Formic acid + 2-Oxo-4-methylthiobutanoic acid | cytosol | - | - | -
5'-Methylthioadenosine Phosphorylase | Phosphate + 5'-Methylthioadenosine → Adenine + 5-Methylthioribose 1-phosphate | cytosol | 2.4.2.28 | MTAP | -
5-Methylthioribose-1-Phosphate Isomerase | 5-Methylthioribose 1-phosphate ⇌ 5-Methylthioribulose 1-phosphate | cytosol | 5.3.1.23 | - | -
5-Methylthio-5-Deoxy-D-Ribulose 1-Phosphate Dehydratase | 5-Methylthioribulose 1-phosphate → H2O + "5-(methylthio)-2,3-Dioxopentyl phosphate" | cytosol | 4.2.1.109 | - | -
Trans-4-Hydroxy-L-Proline:NAD+ 5-Oxidoreductase | NAD + 4-Hydroxyproline ⇌ 2 Hydrogen Ion + NADH + Pyrroline hydroxycarboxylic acid | cytosol | 1.5.1.2 | PYCR2 or PYCR1 | -
Trans-4-Hydroxy-L-Proline:NADP+ 5-Oxidoreductase | NADP + 4-Hydroxyproline ⇌ 2 Hydrogen Ion + NADPH + Pyrroline hydroxycarboxylic acid | cytosol | 1.5.1.2 | PYCR2 or PYCR1 | -
Adenosylmethionine Decarboxylase | Hydrogen Ion + S-Adenosylmethionine → CO2 + S-Adenosylmethioninamine | cytosol | 4.1.1.50 | AMD1 | -
HMR_4782 | Oxygen + Hydrogen Ion + 4-Hydroxyproline → 2 H2O + Pyrroline hydroxycarboxylic acid | cytosol | 1.5.99.- | - | -
L-Ornithine Carboxy-Lyase (Putrescine-Forming) | Hydrogen Ion + Ornithine → Putrescine + CO2 | extracellular space | 4.1.1.17 | ODC1 | -
L-Ornithine Carboxy-Lyase (Putrescine-Forming) (Colon) | Hydrogen Ion + Ornithine → CO2 + Putrescine | luC | - | ODC1 | -
L-Ornithine Carboxy-Lyase (Putrescine-Forming) | Hydrogen Ion + Ornithine → CO2 + Putrescine | extracellular space | 4.1.1.17 | ODC1 | -
Trans-4-Hydroxy-L-Proline:NADP+ 5-Oxidoreductase | NADP + 4-Hydroxyproline ⇌ 2 Hydrogen Ion + NADPH + Pyrroline hydroxycarboxylic acid | cytosol | 1.5.1.2 | PYCR2 or PYCR1 | -
Pyrroline-5-Carboxylate Reductase | 2 Hydrogen Ion + NADPH + 1-Pyrroline-5-Carboxylate → NADP + L-Proline | cytosol | 1.5.1.2 | PYCR1 or PYCR1 | -
HMR_4782 | Oxygen + Hydrogen Ion + 4-Hydroxyproline → 2 H2O + Pyrroline hydroxycarboxylic acid | cytosol | 1.5.99.- | - | -
"L-Glutamate 5-Semialdehyde Dehydratase, Reversible, Mitochondrial" | L-Glutamic gamma-semialdehyde ⇌ H2O + Hydrogen Ion + 1-Pyrroline-5-Carboxylate | mitochondrion | - | - | -
"Pyrroline-5-Carboxylate Reductase, Mitochondrial" | 2 Hydrogen Ion + NADPH + 1-Pyrroline-5-Carboxylate → NADP + L-Proline | mitochondrion | 1.5.1.2 | PYCR1 or PYCR1 | -
"Proline Dehydrogenase, Mitochondrial" | FAD + L-Proline → Hydrogen Ion + FADH + 1-Pyrroline-5-Carboxylate | mitochondrion | 1.5.-.-, 1.5.99.8 | PRODH | -
"Arginine Decarboxylase, Mitochondrial" | Hydrogen Ion + L-Arginine → CO2 + Agmatine | mitochondrion | 4.1.1.19 | AZIN2 | -
"Agmatinase, Mitochondrial" | H2O + Agmatine → Putrescine + Urea | mitochondrion | 3.5.3.11 | AGMAT | -
"L-Proline, 2-Oxoglutarate:Oxygen Oxidoreductase (4-Hydroxylating)" | Oxygen + Oxoglutaric acid + L-Proline → CO2 + Succinic acid + 4-Hydroxyproline | mitochondrion | 1.14.11.2 | P4HA2 or P4HA1 or P4HA3 | -
"Pyrroline-5-Carboxylate Reductase, Mitochondrial" | 2 Hydrogen Ion + NADPH + 1-Pyrroline-5-Carboxylate → NADP + L-Proline | mitochondrion | 1.5.1.2 | PYCR1 or PYCR1 | -
"Proline Oxidase (NAD), Mitochondrial" | NAD + L-Proline → NADH + 2 Hydrogen Ion + 1-Pyrroline-5-Carboxylate | mitochondrion | - | PRODH | -
"Pyrroline-5-Carboxylate Reductase, Mitochondrial" | NADH + 2 Hydrogen Ion + 1-Pyrroline-5-Carboxylate → NAD + L-Proline | mitochondrion | 1.5.1.2, 1.5.99.8 | PYCR1 or PYCR1 | -
"Agmatinase, Mitochondrial" | H2O + Agmatine → Putrescine + Urea | mitochondrion | 3.5.3.11 | AGMAT | -
"Arginine Decarboxylase, Mitochondrial" | Hydrogen Ion + L-Arginine → CO2 + Agmatine | mitochondrion | 4.1.1.19 | AZIN2 | -
"Pyrroline-5-Carboxylate Reductase, Mitochondrial" | 2 Hydrogen Ion + NADPH + 1-Pyrroline-5-Carboxylate → NADP + L-Proline | mitochondrion | 1.5.1.2 | PYCR1 or PYCR1 | -
"Proline Dehydrogenase, Mitochondrial" | FAD + L-Proline → Hydrogen Ion + FADH + 1-Pyrroline-5-Carboxylate | mitochondrion | 1.5.-.-, 1.5.99.8 | PRODH | -
"Pyrroline-5-Carboxylate Reductase, Mitochondrial" | 2 Hydrogen Ion + NADH + 1-Pyrroline-5-Carboxylate → NAD + L-Proline | mitochondrion | 1.5.1.2, 1.5.99.8 | PYCR1 or PYCR1 | -
"L-Proline, 2-Oxoglutarate:Oxygen Oxidoreductase (4-Hydroxylating)" | Oxygen + Oxoglutaric acid + L-Proline → CO2 + Succinic acid + 4-Hydroxyproline | mitochondrion | 1.14.11.2 | P4HA2 or P4HA1 or P4HA3 | -
"Arginine Decarboxylase, Mitochondrial" | Hydrogen Ion + L-Arginine → CO2 + Agmatine | mitochondrion | 4.1.1.19 | AZIN2 | -
"Pyrroline-5-Carboxylate Reductase, Mitochondrial" | 2 Hydrogen Ion + NADPH + 1-Pyrroline-5-Carboxylate → NADP + L-Proline | mitochondrion | 1.5.1.2 | PYCR1 or PYCR1 | -
"Proline Dehydrogenase, Mitochondrial" | FAD + L-Proline → Hydrogen Ion + FADH + 1-Pyrroline-5-Carboxylate | mitochondrion | 1.5.-.-, 1.5.99.8 | PRODH | -
"Pyrroline-5-Carboxylate Reductase, Mitochondrial" | 2 Hydrogen Ion + NADH + 1-Pyrroline-5-Carboxylate → NAD + L-Proline | mitochondrion | 1.5.1.2, 1.5.99.8 | PYCR1 or PYCR1 | -
"L-Proline, 2-Oxoglutarate:Oxygen Oxidoreductase (4-Hydroxylating)" | Oxygen + Oxoglutaric acid + L-Proline → CO2 + Succinic acid + 4-Hydroxyproline | mitochondrion | 1.14.11.2 | P4HA2 or P4HA1 or P4HA3 | -
"Pyrroline-5-Carboxylate Reductase, Mitochondrial" | 2 Hydrogen Ion + NADPH + 1-Pyrroline-5-Carboxylate → NADP + L-Proline | mitochondrion | 1.5.1.2 | PYCR1 or PYCR1 | -
"Proline Dehydrogenase, Mitochondrial" | FAD + L-Proline → Hydrogen Ion + FADH + 1-Pyrroline-5-Carboxylate | mitochondrion | 1.5.-.-, 1.5.99.8 | PRODH | -
"L-Proline, 2-Oxoglutarate:Oxygen Oxidoreductase (4-Hydroxylating)" | Oxygen + Oxoglutaric acid + L-Proline → CO2 + Succinic acid + 4-Hydroxyproline | mitochondrion | 1.14.11.2 | P4HA2 or P4HA1 or P4HA3 | -
"Agmatinase, Mitochondrial" | H2O + Agmatine → Putrescine + Urea | mitochondrion | 3.5.3.11 | AGMAT | -
"Arginine Decarboxylase, Mitochondrial" | Hydrogen Ion + L-Arginine → CO2 + Agmatine | mitochondrion | 4.1.1.19 | AZIN2 | -
"Pyrroline-5-Carboxylate Reductase, Mitochondrial" | 2 Hydrogen Ion + NADPH + 1-Pyrroline-5-Carboxylate → NADP + L-Proline | mitochondrion | 1.5.1.2 | PYCR1 or PYCR1 | -
"Proline Dehydrogenase, Mitochondrial" | FAD + L-Proline → Hydrogen Ion + FADH + 1-Pyrroline-5-Carboxylate | mitochondrion | 1.5.-.-, 1.5.99.8 | PRODH | -
"L-Proline, 2-Oxoglutarate:Oxygen Oxidoreductase (4-Hydroxylating)" | Oxygen + Oxoglutaric acid + L-Proline → CO2 + Succinic acid + 4-Hydroxyproline | mitochondrion | 1.14.11.2 | P4HA2 or P4HA1 or P4HA3 | -
"Pyrroline-5-Carboxylate Reductase, Mitochondrial" | 2 Hydrogen Ion + NADPH + 1-Pyrroline-5-Carboxylate → NADP + L-Proline | mitochondrion | 1.5.1.2 | PYCR1 or PYCR1 | -
"Proline Dehydrogenase, Mitochondrial" | FAD + L-Proline → Hydrogen Ion + FADH + 1-Pyrroline-5-Carboxylate | mitochondrion | 1.5.-.-, 1.5.99.8 | PRODH | -
"Pyrroline-5-Carboxylate Reductase, Mitochondrial" | 2 Hydrogen Ion + NADH + 1-Pyrroline-5-Carboxylate → NAD + L-Proline | mitochondrion | 1.5.1.2, 1.5.99.8 | PYCR1 or PYCR1 | -
"Arginine Decarboxylase, Mitochondrial" | Hydrogen Ion + L-Arginine → CO2 + Agmatine | mitochondrion | 4.1.1.19 | AZIN2 | -
"Pyrroline-5-Carboxylate Reductase, Mitochondrial" | 2 Hydrogen Ion + NADPH + 1-Pyrroline-5-Carboxylate → NADP + L-Proline | mitochondrion | 1.5.1.2 | PYCR1 or PYCR1 | -
"Proline Dehydrogenase, Mitochondrial" | FAD + L-Proline → Hydrogen Ion + FADH + 1-Pyrroline-5-Carboxylate | mitochondrion | 1.5.-.-, 1.5.99.8 | PRODH | -
"L-Proline, 2-Oxoglutarate:Oxygen Oxidoreductase (4-Hydroxylating)" | Oxygen + Oxoglutaric acid + L-Proline → CO2 + Succinic acid + 4-Hydroxyproline | mitochondrion | 1.14.11.2 | P4HA2 or P4HA1 or P4HA3 | -
"Agmatinase, Mitochondrial" | H2O + Agmatine → Putrescine + Urea | mitochondrion | 3.5.3.11 | AGMAT | -
"Arginine Decarboxylase, Mitochondrial" | Hydrogen Ion + L-Arginine → CO2 + Agmatine | mitochondrion | 4.1.1.19 | AZIN2 | -
"2-Dehydro-3-Deoxy-Phosphogluconate Aldolase, Mitochondrial" | 4-Hydroxy-2-oxoglutaric acid ⇌ Pyruvic acid + Glyoxylic acid | mitochondrion | 4.1.3.16, 4.1.3.42 | - | -
"L-Erythro-4-Hydroxyglutamate:2-Oxoglutarate Aminotransferase 2, Mitochondrial" | Erythro-4-Hydroxy-L-Glutamate + Oxalacetic acid → L-Aspartic acid + 4-Hydroxy-2-oxoglutaric acid | mitochondrion | - | GOT2 | -
"Pyrroline-5-Carboxylate Reductase, Mitochondrial" | 2 Hydrogen Ion + NADH + 1-Pyrroline-5-Carboxylate → NAD + L-Proline | mitochondrion | 1.5.1.2, 1.5.99.8 | PYCR1 or PYCR1 | -
"Proline Dehydrogenase, Mitochondrial" | FAD + L-Proline → Hydrogen Ion + FADH + 1-Pyrroline-5-Carboxylate | mitochondrion | 1.5.-.-, 1.5.99.8 | PRODH | -
"Pyrroline-5-Carboxylate Reductase, Mitochondrial" | 2 Hydrogen Ion + NADPH + 1-Pyrroline-5-Carboxylate → NADP + L-Proline | mitochondrion | 1.5.1.2 | PYCR1 or PYCR1 | -
"L-Proline, 2-Oxoglutarate:Oxygen Oxidoreductase (4-Hydroxylating)" | Oxygen + Oxoglutaric acid + L-Proline → CO2 + Succinic acid + 4-Hydroxyproline | mitochondrion | 1.14.11.2 | P4HA2 or P4HA1 or P4HA3 | -
Trans-4-Hydroxy-L-Proline:NAD+ 5-Oxidoreductase | NAD + 4-Hydroxyproline ⇌ 2 Hydrogen Ion + NADH + Pyrroline hydroxycarboxylic acid | mitochondrion | 1.5.1.2 | PYCR2 or PYCR1 | -
L-1-Pyrroline-3-Hydroxy-5-Carboxylate:NADP+ Oxidoreductase | 2 H2O + NADP + Pyrroline hydroxycarboxylic acid ⇌ Hydrogen Ion + NADPH + Erythro-4-Hydroxy-L-Glutamate | mitochondrion | 1.2.1.88 | ALDH4A1 | -
HMR_4783 | Oxygen + Hydrogen Ion + 4-Hydroxyproline → 2 H2O + Pyrroline hydroxycarboxylic acid | mitochondrion | 1.5.99.- | - | -
"Arginine Decarboxylase, Mitochondrial" | Hydrogen Ion + L-Arginine → CO2 + Agmatine | mitochondrion | 4.1.1.19 | AZIN2 | -
"Pyrroline-5-Carboxylate Reductase, Mitochondrial" | 2 Hydrogen Ion + NADPH + 1-Pyrroline-5-Carboxylate → NADP + L-Proline | mitochondrion | 1.5.1.2 | PYCR1 or PYCR1 | -
"Proline Dehydrogenase, Mitochondrial" | FAD + L-Proline → Hydrogen Ion + FADH + 1-Pyrroline-5-Carboxylate | mitochondrion | 1.5.-.-, 1.5.99.8 | PRODH | -
"L-Proline, 2-Oxoglutarate:Oxygen Oxidoreductase (4-Hydroxylating)" | Oxygen + Oxoglutaric acid + L-Proline → CO2 + Succinic acid + 4-Hydroxyproline | mitochondrion | 1.14.11.2 | P4HA2 or P4HA1 or P4HA3 | -
"Agmatinase, Mitochondrial" | H2O + Agmatine → Putrescine + Urea | mitochondrion | 3.5.3.11 | AGMAT | -
"Arginine Decarboxylase, Mitochondrial" | Hydrogen Ion + L-Arginine → CO2 + Agmatine | mitochondrion | 4.1.1.19 | AZIN2 | -
"Pyrroline-5-Carboxylate Reductase, Mitochondrial" | 2 Hydrogen Ion + NADPH + 1-Pyrroline-5-Carboxylate → NADP + L-Proline | mitochondrion | 1.5.1.2 | PYCR1 or PYCR1 | -
"Proline Dehydrogenase, Mitochondrial" | FAD + L-Proline → Hydrogen Ion + FADH + 1-Pyrroline-5-Carboxylate | mitochondrion | 1.5.-.-, 1.5.99.8 | PRODH | -
"L-Proline, 2-Oxoglutarate:Oxygen Oxidoreductase (4-Hydroxylating)" | Oxygen + Oxoglutaric acid + L-Proline → CO2 + Succinic acid + 4-Hydroxyproline | mitochondrion | 1.14.11.2 | P4HA2 or P4HA1 or P4HA3 | -
"Agmatinase, Mitochondrial" | H2O + Agmatine → Putrescine + Urea | mitochondrion | 3.5.3.11 | AGMAT | -
"Arginine Decarboxylase, Mitochondrial" | Hydrogen Ion + L-Arginine → CO2 + Agmatine | mitochondrion | 4.1.1.19 | AZIN2 | -
"2-Dehydro-3-Deoxy-Phosphogluconate Aldolase, Mitochondrial" | 4-Hydroxy-2-oxoglutaric acid ⇌ Pyruvic acid + Glyoxylic acid | mitochondrion | 4.1.3.16, 4.1.3.42 | - | -
"L-Erythro-4-Hydroxyglutamate:2-Oxoglutarate Aminotransferase 2, Mitochondrial" | Erythro-4-Hydroxy-L-Glutamate + Oxalacetic acid → L-Aspartic acid + 4-Hydroxy-2-oxoglutaric acid | mitochondrion | - | GOT2 | -
"Pyrroline-5-Carboxylate Reductase, Mitochondrial" | 2 Hydrogen Ion + NADH + 1-Pyrroline-5-Carboxylate → NAD + L-Proline | mitochondrion | 1.5.1.2, 1.5.99.8 | PYCR1 or PYCR1 | -
"Proline Dehydrogenase, Mitochondrial" | FAD + L-Proline → Hydrogen Ion + FADH + 1-Pyrroline-5-Carboxylate | mitochondrion | 1.5.-.-, 1.5.99.8 | PRODH | -
Trans-4-Hydroxy-L-Proline:NAD+ 5-Oxidoreductase | NAD + 4-Hydroxyproline ⇌ 2 Hydrogen Ion + NADH + Pyrroline hydroxycarboxylic acid | mitochondrion | 1.5.1.2 | PYCR2 or PYCR1 | -
L-1-Pyrroline-3-Hydroxy-5-Carboxylate Dehydrogenase | 2 H2O + NAD + Pyrroline hydroxycarboxylic acid → Hydrogen Ion + NADH + Erythro-4-Hydroxy-L-Glutamate | mitochondrion | 1.2.1.88, 1.5.1.-, 1.5.1.12 | ALDH4A1 or ALDH4A1 | -
"L-Erythro-4-Hydroxyglutamate:2-Oxoglutarate Aminotransferase, Mitochondrial" | Oxoglutaric acid + Erythro-4-Hydroxy-L-Glutamate → L-Glutamic acid + 4-Hydroxy-2-oxoglutaric acid | mitochondrion | 2.6.1.23 | GOT2 | -
"L-Proline, 2-Oxoglutarate:Oxygen Oxidoreductase (4-Hydroxylating)" | Oxygen + Oxoglutaric acid + L-Proline → CO2 + Succinic acid + 4-Hydroxyproline | mitochondrion | 1.14.11.2 | P4HA2 or P4HA1 or P4HA3 | -
"Arginine Decarboxylase, Mitochondrial" | Hydrogen Ion + L-Arginine → CO2 + Agmatine | mitochondrion | 4.1.1.19 | AZIN2 | -
"Agmatinase, Mitochondrial" | H2O + Agmatine → Urea + Putrescine | mitochondrion | 3.5.3.11 | AGMAT | -
"Pyrroline-5-Carboxylate Reductase, Mitochondrial" | 2 Hydrogen Ion + NADPH + 1-Pyrroline-5-Carboxylate → NADP + L-Proline | mitochondrion | 1.5.1.2 | PYCR1 or PYCR1 | -
"Proline Dehydrogenase, Mitochondrial" | FAD + L-Proline → Hydrogen Ion + FADH + 1-Pyrroline-5-Carboxylate | mitochondrion | 1.5.-.-, 1.5.99.8 | PRODH | -
"Pyrroline-5-Carboxylate Reductase, Mitochondrial" | 2 Hydrogen Ion + NADH + 1-Pyrroline-5-Carboxylate → NAD + L-Proline | mitochondrion | 1.5.1.2, 1.5.99.8 | PYCR1 or PYCR1 | -
"L-Proline, 2-Oxoglutarate:Oxygen Oxidoreductase (4-Hydroxylating)" | Oxygen + Oxoglutaric acid + L-Proline → CO2 + Succinic acid + 4-Hydroxyproline | mitochondrion | 1.14.11.2 | P4HA2 or P4HA1 or P4HA3 | -

Subsystem: Arginine and proline metabolism